Purine metabolism in Chlamydophila caviae (strain GPIC)
Subsystem of Path2Models BMID000000140441, a genome-scale metabolic model of Chlamydophila caviae (strain GPIC). It holds 60 reactions and 46 genes.
The model assigns no subsystems; reactions are grouped by the KEGG pathway of their KEGG reaction, so a group may be only a fragment of its pathway. Arrows are two-way because the pipeline did not curate directions.

1. ATP:pyruvate 2-O-phosphotransferase (MNXR4545_i), EC 2.7.1.40
   pyruvate + ATP <=> H(+) + ADP + phosphoenolpyruvate  (intracellular)
   Genes: CCA00675 or CCA00121 or MetaCyc_GH8L_701_MONOMER

2. GTP:pyruvate 2-O-phosphotransferase (MNXR59149_i), EC 2.7.1.40
   H(+) + pyruvate + GTP <=> H(+) + GDP(2-) + phosphoenolpyruvate  (intracellular)
   Genes: CCA00675 or CCA00121

3. 2'-Deoxyguanosine 5'-diphosphate:oxidized-thioredoxin 2'-oxidoreductase (MNXR55888_i), EC 1.17.4.1
   thioredoxin + GDP(2-) <=> thioredoxin disulfide + H2O + dGDP  (intracellular)
   Genes: CCA00776 or CCA00777

4. ATP:dGMP phosphotransferase (MNXR55214_i), EC 2.7.4.12, 2.7.4.8
   dGDP + ADP <=> ATP + dGMP(2-)  (intracellular)
   Genes: CCA00653

5. 2'-Deoxyguanosine 5'-monophosphate phosphohydrolase (MNXR3881_i), EC 3.1.3.2, 3.1.3.31, 3.1.3.5, 3.1.3.6, 3.6.1.11
   H2O + dGMP(2-) <=> 2'-deoxyguanosine + phosphate  (intracellular)
   Genes: CCA00519 or CCA00520

6. ATP:deoxyguanosine 5'-phosphotransferase (MNXR1527_i), EC 2.7.1.113, 2.7.1.74
   H(+) + dGMP(2-) + ADP <=> ATP + 2'-deoxyguanosine  (intracellular)
   Genes: CCA00519 or CCA00520

7. Deoxyguanosine:orthophosphate ribosyltransferase (MNXR4525_i), EC 2.4.2.1, 2.4.2.4
   guanine + 2-deoxy-alpha-D-ribose 1-phosphate(2-) <=> 2'-deoxyguanosine + phosphate  (intracellular)

8. 2'-Deoxyguanosine 5'-triphosphate diphosphohydrolase (MNXR3894_i), EC 3.5.4.25, 3.6.1.-, 3.6.1.19, 3.6.1.23, 3.6.1.55, 3.6.1.56
   H2O + dGTP(3-) <=> H(+) + diphosphate(3-) + dGMP(2-)  (intracellular)
   Genes: CCA00982

9. ATP:polynucleotide adenylyltransferase (MNXR59150_i), EC 2.7.7.19, 2.7.7.48, 2.7.7.6
   ATP + A 3'-phosphopolynucleotide <=> diphosphate(3-) + A 3'-phosphopolynucleotide  (intracellular)
   Genes: CCA00114 or CCA00690 or CCA00691

10. polyribonucleotide:phosphate adenylyltransferase (MNXR59152_i), EC 2.7.7.8
   A 3'-phosphopolynucleotide + phosphate <=> A 3'-phosphopolynucleotide + ADP  (intracellular)
   Genes: CCA00762

11. polyribonucleotide:phosphate guanylyltransferase (MNXR59154_i), EC 2.7.7.8
   A 3'-phosphopolynucleotide + phosphate <=> GDP(2-) + A 3'-phosphopolynucleotide  (intracellular)
   Genes: CCA00762

12. GTP:RNA guanylyltransferase (DNA-directed) (MNXR59156_i), EC 2.7.7.48, 2.7.7.6
   A 3'-phosphopolynucleotide + GTP <=> diphosphate(3-) + A 3'-phosphopolynucleotide  (intracellular)
   Genes: CCA00114 or CCA00690 or CCA00691

13. Deoxyadenosine 5'-triphosphate:DNA deoxynucleotidyltransferase (DNA-directed) (MNXR14582_i), EC 2.7.7.7
   diphosphate(3-) + DNA <=> dATP + DNA  (intracellular)
   Genes: CCA00073 or CCA00085 or CCA00128 or CCA00331 or CCA00384 or CCA00413 or CCA00445 or CCA00509

14. ATP:dADP phosphotransferase (MNXR55765_i), EC 2.7.4.6
   ATP + dADP <=> dATP + ADP  (intracellular)
   Genes: CCA00121 or CCA00675 or MetaCyc_GH8L_129_MONOMER

15. dATP:pyruvate 2-O-phosphotransferase (MNXR59224_i), EC 2.7.1.40
   pyruvate + dATP <=> H(+) + dADP + phosphoenolpyruvate  (intracellular)
   Genes: CCA00675 or CCA00121

16. 2'-Deoxyadenosine 5'-diphosphate:oxidized-thioredoxin 2'-oxidoreductase (MNXR55886_i), EC 1.17.4.1
   thioredoxin + ADP <=> thioredoxin disulfide + H2O + dADP  (intracellular)
   Genes: CCA00776 or CCA00777 or MetaCyc_GH8L_808_MONOMER or MetaCyc_GH8L_809_MONOMER

17. ATP:dAMP phosphotransferase (MNXR55198_i), EC 2.7.4.11, 2.7.4.3
   dADP + ADP <=> ATP + dAMP  (intracellular)
   Genes: CCA00535

18. 2'-Deoxyadenosine 5'-monophosphate phosphohydrolase (MNXR3879_i), EC 3.1.3.5
   H2O + dAMP <=> 2'-deoxyadenosine + phosphate  (intracellular)
   Genes: CCA00519 or CCA00520

19. ATP:deoxyadenosine 5'-phosphotransferase (MNXR1405_i), EC 2.7.1.74, 2.7.1.76
   H(+) + dAMP + ADP <=> ATP + 2'-deoxyadenosine  (intracellular)
   Genes: CCA00519 or CCA00520

20. Deoxyadenosine:orthophosphate ribosyltransferase (MNXR4523_i), EC 2.4.2.1, 2.4.2.4
   adenine + 2-deoxy-alpha-D-ribose 1-phosphate(2-) <=> 2'-deoxyadenosine + phosphate  (intracellular)

21. Deoxyadenosine aminohydrolase (MNXR1403_i), EC 3.5.4.17, 3.5.4.4
   H(+) + H2O + 2'-deoxyadenosine <=> NH4(+) + 2'-deoxyinosine  (intracellular)
   Genes: MetaCyc_GH8L_593_MONOMER

22. Deoxyinosine:orthophosphate ribosyltransferase (MNXR4527_i), EC 2.4.2.1, 2.4.2.4
   hypoxanthine + 2-deoxy-alpha-D-ribose 1-phosphate(2-) <=> phosphate + 2'-deoxyinosine  (intracellular)

23. Xanthosine-5'-phosphate:ammonia ligase (AMP-forming) (MNXR2788_i), EC 6.3.4.1, 6.3.5.2
   2 H(+) + diphosphate(3-) + GMP(3-) + AMP <=> NH4(+) + 5'-xanthylate(2-) + ATP  (intracellular)
   Genes: CCA00573 or MetaCyc_GH8L_594_MONOMER

24. AMP aminohydrolase (MNXR714_i), EC 3.5.4.17, 3.5.4.6
   H(+) + AMP + H2O <=> IMP(2-) + NH4(+)  (intracellular)
   Genes: MetaCyc_GH8L_593_MONOMER

25. Inosine 5'-monophosphate phosphohydrolase (MNXR3873_i), EC 3.1.3.1, 3.1.3.31, 3.1.3.5
   inosine + phosphate <=> IMP(2-) + H2O  (intracellular)
   Genes: CCA00519 or CCA00520

26. IMP:NAD+ oxidoreductase (MNXR3100_i), EC 1.1.1.205
   H(+) + NADH(2-) + 5'-xanthylate(2-) <=> IMP(2-) + H2O + NAD(+)  (intracellular)
   Genes: CCA00574 or MetaCyc_GH8L_595_MONOMER

27. Inosine 5'-triphosphate pyrophosphohydrolase (MNXR3904_i), EC 3.6.1.-, 3.6.1.19, 3.6.1.8
   H2O + ITP(3-) <=> H(+) + diphosphate(3-) + IMP(2-)  (intracellular)
   Genes: CCA00982

28. IMP:L-aspartate ligase (GDP-forming) (MNXR54990_i), EC 6.3.4.4
   H(+) + IMP(2-) + L-aspartate(1-) + GTP <=> 2 H(+) + GDP(2-) + N(6)-(1,2-dicarboxylatoethyl)-AMP(4-) + phosphate  (intracellular)

29. N6-(1,2-dicarboxyethyl)AMP AMP-lyase (fumarate-forming) (MNXR514_i), EC 4.3.2.2
   AMP + fumarate(2-) <=> N(6)-(1,2-dicarboxylatoethyl)-AMP(4-)  (intracellular)
   Genes: MetaCyc_GH8L_778_MONOMER

30. ATP:GMP phosphotransferase (MNXR55568_i), EC 2.7.4.8
   H(+) + GMP(3-) + ATP <=> GDP(2-) + ADP  (intracellular)
   Genes: CCA00653 or MetaCyc_GH8L_679_MONOMER

31. ATP:GDP phosphotransferase (MNXR55757_i), EC 2.7.4.6, 2.7.4.8
   H(+) + GTP + ADP <=> ATP + GDP(2-)  (intracellular)
   Genes: CCA00121 or CCA00675

32. GTP phosphohydrolase (MNXR55786_i), EC 3.6.1.15, 3.6.1.3, 3.6.1.5, 3.6.5.-, 3.6.5.1, 3.6.5.2, 3.6.5.3, 3.6.5.4, 3.6.5.5, 3.6.5.6, 3.6.5.n1
   H(+) + H2O + GTP <=> H(+) + GDP(2-) + phosphate  (intracellular)
   Genes: MetaCyc_GH8L_725_MONOMER or MetaCyc_GH8L_212_MONOMER

33. guanosine-3',5'-bis(diphosphate) 3'-diphosphohydrolase (MNXR55843_i), EC 3.1.7.2
   H(+) + guanosine 3',5'-bis(diphosphate) + H2O <=> diphosphate(3-) + GDP(2-)  (intracellular)

34. Xanthosine-5'-phosphate:L-glutamine amido-ligase (AMP-forming) (MNXR32727_i), EC 6.3.4.1, 6.3.5.2
   H2O + 5'-xanthylate(2-) + ATP + L-glutamine zwitterion <=> 2 H(+) + diphosphate(3-) + GMP(3-) + AMP + L-glutamate  (intracellular)
   Genes: CCA00573 or MetaCyc_GH8L_594_MONOMER

35. Guanosine 5'-monophosphate phosphohydrolase (MNXR3882_i), EC 3.1.3.1, 3.1.3.2, 3.1.3.25, 3.1.3.31, 3.1.3.5, 3.1.3.6, 3.6.1.11
   guanosine + phosphate <=> GMP(3-) + H2O  (intracellular)
   Genes: CCA00519 or CCA00520

36. GTP diphosphohydrolase (diphosphate-forming) (MNXR3897_i), EC 3.5.4.25, 3.6.1.19, 3.6.1.55, 3.6.1.8, 3.6.1.9
   H2O + GTP <=> H(+) + diphosphate(3-) + GMP(3-)  (intracellular)
   Genes: CCA00982

37. GMP:diphosphate 5-phospho-alpha-D-ribosyltransferase (MNXR55611_i), EC 2.4.2.22, 2.4.2.7, 2.4.2.8
   guanine + 5-phosphoribosyl diphosphate <=> diphosphate(3-) + GMP(3-)  (intracellular)

38. Deoxyguanosine 5'-triphosphate:DNA deoxynucleotidyltransferase (DNA-directed) (MNXR14583_i), EC 2.7.7.7
   diphosphate(3-) + DNA <=> dGTP(3-) + DNA  (intracellular)
   Genes: CCA00073 or CCA00085 or CCA00128 or CCA00331 or CCA00384 or CCA00413 or CCA00445 or CCA00509

39. ATP:dGDP phosphotransferase (MNXR55762_i), EC 2.7.4.6
   H(+) + ATP + dGDP <=> dGTP(3-) + ADP  (intracellular)
   Genes: CCA00121 or CCA00675 or MetaCyc_GH8L_129_MONOMER

40. dGTP:pyruvate 2-O-phosphotransferase (MNXR59293_i), EC 2.7.1.40
   pyruvate + dGTP(3-) <=> H(+) + dGDP + phosphoenolpyruvate  (intracellular)
   Genes: CCA00675 or CCA00121

41. XTP pyrophosphohydrolase (MNXR3896_i), EC 3.6.1.-, 3.6.1.19
   H(+) + diphosphate(3-) + 5'-xanthylate(2-) <=> XTP(3-) + H2O  (intracellular)
   Genes: CCA00982

42. 2'-Deoxyinosine-5'-triphosphate pyrophosphohydrolase (MNXR55792_i), EC 3.6.1.-, 3.6.1.19
   dITP + H2O <=> H(+) + diphosphate(3-) + dIMP  (intracellular)
   Genes: CCA00982

43. AMP:diphosphate phospho-D-ribosyltransferase (MNXR54984_i), EC 2.4.2.7, 2.4.2.8
   adenine + 5-phosphoribosyl diphosphate <=> diphosphate(3-) + AMP  (intracellular)

44. Adenosine aminohydrolase (MNXR466_i), EC 3.5.4.4
   H(+) + H2O + adenosine <=> NH4(+) + inosine  (intracellular)
   Genes: MetaCyc_GH8L_593_MONOMER

45. Xanthosine 5'-phosphate phosphohydrolase (MNXR3872_i), EC 3.1.3.5
   H2O + 5'-xanthylate(2-) <=> xanthosine + phosphate  (intracellular)
   Genes: CCA00519 or CCA00520

46. ATP:D-ribose-5-phosphate diphosphotransferase (MNXR55861_i), EC 2.7.6.1
   H(+) + AMP + 5-phosphoribosyl diphosphate <=> ATP + D-ribose 5-phosphate  (intracellular)
   Genes: CCA00569 or MetaCyc_GH8L_590_MONOMER

47. AMP phosphoribohydrolase (MNXR55044_i), EC 3.2.2.4
   adenine + D-ribose 5-phosphate <=> AMP + H2O  (intracellular)
   Genes: CCA00874 or MetaCyc_GH8L_908_MONOMER

48. ATP:ADP phosphatransferase (MNXR883_i), EC 2.4.2.12, 2.7.4.6, 3.6.4.10
   ATP + ADP <=> ATP + ADP  (intracellular)
   Genes: CCA00121 or CCA00675

49. ATP:AMP phosphotransferase (MNXR479_i), EC 2.7.4.3
   AMP + ATP <=> 2 ADP  (intracellular)
   Genes: CCA00535 or MetaCyc_GH8L_556_MONOMER

50. ATP:IDP phosphotransferase (MNXR55766_i), EC 2.7.4.6
   H(+) + ATP + IDP <=> ITP(3-) + ADP  (intracellular)
   Genes: CCA00121

51. ATP:dIDP phosphotransferase (MNXR55758_i), EC 2.7.4.6
   dIDP + ATP <=> dITP + ADP  (intracellular)
   Genes: CCA00121

52. ATP phosphohydrolase (MNXR892_i), EC 3.6.3.6
   H2O + ATP <=> H(+) + ADP + phosphate  (intracellular)
   Genes: CCA00680 or CCA00681 or CCA00682 or CCA00683 or CCA00684 or CCA00686

53. ATP:adenylylsulfate 3'-phosphotransferase (MNXR513_i), EC 2.7.1.25
   H(+) + 3'-phosphoadenosine-5'-phosphosulfate + ADP <=> adenosine 5'-phosphosulfate + ATP  (intracellular)
   Genes: CCA00849

54. ATP:adenosine 5'-phosphotransferase (MNXR486_i), EC 2.7.1.20, 2.7.1.74
   H(+) + AMP + ADP <=> adenosine + ATP  (intracellular)
   Genes: CCA00519 or CCA00520

55. Adenosine 5'-monophosphate phosphohydrolase (MNXR3880_i), EC 3.1.3.1, 3.1.3.2, 3.1.3.31, 3.1.3.5, 3.1.3.6, 3.6.1.11, 3.6.1.5, 3.6.1.9
   adenosine + phosphate <=> AMP + H2O  (intracellular)
   Genes: CCA00519 or CCA00520

56. Adenosine:phosphate alpha-D-ribosyltransferase (MNXR4522_i), EC 2.4.2.1, 2.4.2.28
   adenosine + phosphate <=> adenine + alpha-D-ribose 1-phosphate(2-)  (intracellular)

57. guanosine:phosphate alpha-D-ribosyltransferase (MNXR4524_i), EC 2.4.2.1, 2.4.2.15
   guanine + alpha-D-ribose 1-phosphate(2-) <=> guanosine + phosphate  (intracellular)

58. 10-Formyltetrahydrofolate:5'-phosphoribosylglycinamide formyltransferase (MNXR2551_i), EC 2.1.2.2
   H(+) + N(2)-formyl-N(1)-(5-phospho-D-ribosyl)glycinamide(2-) + (6S)-5,6,7,8-tetrahydrofolate <=> 10-formyltetrahydrofolate(2-) + N(1)-(5-phospho-D-ribosyl)glycinamide(1-)  (intracellular)

59. guanosine 3'-diphosphate 5'-triphosphate 5'-phosphohydrolase (MNXR55609_i), EC 3.6.1.11, 3.6.1.40
   2 H(+) + guanosine 3',5'-bis(diphosphate) + phosphate <=> H(+) + guanosine 3'-diphosphate 5'-triphosphate + H2O  (intracellular)

60. ATP:GTP 3'-diphosphotransferase (MNXR55610_i), EC 2.7.6.5
   H(+) + AMP + guanosine 3'-diphosphate 5'-triphosphate <=> ATP + GTP  (intracellular)

Genes: CCA00675, CCA00121, MetaCyc_GH8L_701_MONOMER, CCA00569, MetaCyc_GH8L_590_MONOMER, CCA00776, CCA00777, CCA00762, CCA00114, CCA00690, CCA00691, CCA00073, CCA00085, CCA00128, CCA00331, CCA00384, CCA00413, CCA00445, CCA00509, MetaCyc_GH8L_129_MONOMER, MetaCyc_GH8L_808_MONOMER, MetaCyc_GH8L_809_MONOMER, CCA00535, MetaCyc_GH8L_556_MONOMER, CCA00519, CCA00520, CCA00874, MetaCyc_GH8L_908_MONOMER, CCA00574, MetaCyc_GH8L_595_MONOMER, CCA00573, MetaCyc_GH8L_594_MONOMER, CCA00653, MetaCyc_GH8L_679_MONOMER, CCA00982, CCA00680, CCA00681, CCA00682, CCA00683, CCA00684, CCA00686, CCA00849, MetaCyc_GH8L_725_MONOMER, MetaCyc_GH8L_212_MONOMER, MetaCyc_GH8L_778_MONOMER, MetaCyc_GH8L_593_MONOMER